Threonine and Lysine Metabolism in an organism or community that the file does not name
Subsystem of YT_bin_29_pep (JianfengLiu1/Biohydrogen_GEMs_iMeta), a genome-scale metabolic model of an organism or community that the file does not name. It holds 11 reactions and 6 genes.
The model file names no subsystems; reactions are grouped by the subsystem or pathway that their identifiers have in BiGG, VMH, KEGG or MetaCyc, so a group may be only a fragment of its pathway.

1. L-allo-threonine dehydrogenase, EC 1.1.1.381
   L-Allo-threonine + NADP+ <-> L-2-Amino-3-oxobutanoate + H+ + NADPH  (cytosol)

2. Homoserine dehydrogenase (NADPH), EC 1.1.1.3
   L-Homoserine + NADP+ <-> L-Aspartate 4-semialdehyde + H+ + NADPH  (cytosol)
   Genes: YT_bin_29_GM001372

3. Dihydrodipicolinate synthase
   L-Aspartate 4-semialdehyde + Pyruvate -> 2,3-Dihydrodipicolinate + 2 H2O + H+  (cytosol)

4. Homoserine kinase, EC 2.7.1.39
   ATP + L-Homoserine -> ADP + H+ + O-Phospho-L-homoserine  (cytosol)

5. Threonine synthase, EC 4.2.3.1
   H2O + O-Phospho-L-homoserine -> Phosphate + L-Threonine  (cytosol)
   Genes: YT_bin_29_GM001204 or YT_bin_29_GM001361

6. Threonine aldolase, EC 4.1.2.48, 4.1.2.5
   L-Threonine -> Acetaldehyde + Glycine  (cytosol)
   Genes: YT_bin_29_GM000456 or YT_bin_29_GM000588

7. Succinyl-diaminopimelate desuccinylase, EC 3.5.1.18
   H2O + N-Succinyl-LL-2,6-diaminoheptanedioate -> LL-2,6-Diaminoheptanedioate + Succinate  (cytosol)

8. Diaminopimelate epimerase, EC 5.1.1.7
   LL-2,6-Diaminoheptanedioate <-> Meso-2,6-Diaminoheptanedioate  (cytosol)

9. Succinyldiaminopimelate transaminase, EC 2.6.1.17
   2-Oxoglutarate + N-Succinyl-LL-2,6-diaminoheptanedioate <-> L-Glutamate + N-Succinyl-2-L-amino-6-oxoheptanedioate  (cytosol)
   Genes: YT_bin_29_GM001412

10. Tetrahydrodipicolinate succinylase, EC 2.3.1.117
   H2O + Succinyl-CoA + 2,3,4,5-Tetrahydrodipicolinate -> CoA + N-Succinyl-2-L-amino-6-oxoheptanedioate  (cytosol)

11. L-allo-Threonine Aldolase
   L-Allo-threonine -> Acetaldehyde + Glycine  (cytosol)
   Genes: YT_bin_29_GM000456 or YT_bin_29_GM000588